One subsystem of SRR9206349.asm1 (Gibbons-Lab/2021_microbiome_course_data), a genome-scale metabolic model of an organism or community that the file does not name: 8 reactions and 10 genes.
The model file names no subsystems; reactions are grouped by the subsystem or pathway that their identifiers have in BiGG, VMH, KEGG or MetaCyc, so a group may be only a fragment of its pathway.

1. A6PAG
   ATP + D-Galactose → ADP + D-Galactose 6-phosphate + H+  (cytosol)
   Genes: k141_57_39

2. A6PAG2
   ATP + Beta D-Galactose → ADP + D-Galactose 6-phosphate + H+  (cytosol)
   Genes: k141_57_39

3. CD6P
   CTP + D-Fructose 6-phosphate → CDP + D-Fructose 1,6-bisphosphate + H+  (cytosol)
   Genes: k141_98_1

4. D Fructose 1 phosphate D glyceraldehyde 3 phosphate lyase, EC 4.1.2.13
   D-Fructose 1-phosphate ⇌ Dihydroxyacetone phosphate + D-Glyceraldehyde  (cytosol)
   Genes: k141_165_11

5. ID6P
   D-Fructose 6-phosphate + ITP → D-Fructose 1,6-bisphosphate + H+ + IDP  (cytosol)
   Genes: k141_98_1

6. Mannose 1 phosphate guanylyltransferase, EC 2.7.7.13
   GTP + H+ + D-Mannose 1-phosphate → GDP-D-mannose + Diphosphate  (cytosol)
   Genes: k141_120_20 or k141_121_67 or k141_153_85 or k141_164_55

7. D sorbitol dehydrogenase  D fructose producing, EC 1.1.1.14, 1.1.1.15
   Nicotinamide adenine dinucleotide + D-Sorbitol → D-Fructose + H+ + Nicotinamide adenine dinucleotide - reduced  (cytosol)
   Genes: k141_110_40 or k141_46_179 or k141_58_20

8. UTP:D-fructose-6-phosphate 1-phosphotransferase EC:2.7.1.11
   D-Fructose 6-phosphate + UTP → D-Fructose 1,6-bisphosphate + H+ + UDP  (cytosol)
   Genes: k141_98_1

Genes: k141_57_39, k141_98_1, k141_165_11, k141_120_20, k141_121_67, k141_153_85, k141_164_55, k141_110_40, k141_46_179, k141_58_20

Subsystem: Fructose and mannose metabolism